bg11-EX_photon_e478.046-treatment_0h_30Context_Model (extrevaro/e-merlin): Valine, leucine, and isoleucine metabolism
Organism: an organism or community that the file does not name
17 reactions and 13 genes.
The model file names no subsystems; reactions are grouped by the subsystem or pathway that their identifiers have in BiGG, VMH, KEGG or MetaCyc, so a group may be only a fragment of its pathway.

1. Acetolactate synthase (ACLS), EC 2.2.1.6
   H+ + 2 Pyruvate → CO2 + (S)-2-Acetolactate  (cytosol)
   Genes: SGL_RS09105 and SGL_RS09150 and SGL_RS13860

2. Ketol-acid reductoisomerase (2,3-dihydroxy-3-methylbutanoate) (KARA1), EC 1.1.1.383, 1.1.1.86
   H+ + NADPH + (S)-2-Acetolactate → NADP+ + (R)-2,3-Dihydroxy-3-methylbutanoate  (cytosol)
   Genes: SGL_RS17215

3. Dihydroxy-acid dehydratase (2,3-dihydroxy-3-methylbutanoate) (DHAD1), EC 4.2.1.9
   (R)-2,3-Dihydroxy-3-methylbutanoate → H2O + 3-Methyl-2-oxobutanoate  (cytosol)
   Genes: SGL_RS18015

4. 2-isopropylmalate synthase (IPPS), EC 2.3.3.13
   H2O + Acetyl-CoA + 3-Methyl-2-oxobutanoate → H+ + CoA + 3-Carboxy-3-hydroxy-4-methylpentanoate  (cytosol)
   Genes: SGL_RS11140 or SGL_RS12850

5. 2-isopropylmalate hydratase (IPPMIb), EC 4.2.1.33
   H2O + 2-Isopropylmaleate ⇌ 3-Carboxy-3-hydroxy-4-methylpentanoate  (cytosol)
   Genes: SGL_RS10800 and SGL_RS17620

6. Valine transaminase (VALTA), EC 2.6.1.42, 2.6.1.6
   2-Oxoglutarate + L-Valine ⇌ L-Glutamate + 3-Methyl-2-oxobutanoate  (cytosol)
   Genes: SGL_RS16510

7. Isoleucine transaminase (ILETA), EC 2.6.1.42
   2-Oxoglutarate + L-Isoleucine ⇌ L-Glutamate + (S)-3-Methyl-2-oxopentanoate  (cytosol)
   Genes: SGL_RS16510

8. Leucine transaminase (irreversible) (LEUTAi), EC 2.6.1.42, 2.6.1.6, 2.6.1.67
   L-Glutamate + 4-Methyl-2-oxopentanoate → 2-Oxoglutarate + L-Leucine  (cytosol)
   Genes: SGL_RS16510

9. Leucine transaminase (LEUTA), EC 2.6.1.42, 2.6.1.6, 2.6.1.67
   2-Oxoglutarate + L-Leucine ⇌ L-Glutamate + 4-Methyl-2-oxopentanoate  (cytosol)
   Genes: SGL_RS16510

10. 3-hydroxyisobutyrate dehydrogenase (HIBDkt), EC 1.1.1.35
   NAD+ + 3-Hydroxy-2-methylpropanoate → H+ + NADH + (S)-Methylmalonate semialdehyde  (cytosol)
   Genes: SGL_RS13640

11. 3-isopropylmalate dehydrogenase (IPMD), EC 1.1.1.85
   NAD+ + 3-Carboxy-2-hydroxy-4-methylpentanoate → H+ + NADH + 3-Carboxy-4-methyl-2-oxopentanoate  (cytosol)
   Genes: SGL_RS09375

12. 2-Oxo-4-methyl-3-carboxypentanoate decarboxylation (OMCDC), EC 1.1.1.85
   H+ + 3-Carboxy-4-methyl-2-oxopentanoate → CO2 + 4-Methyl-2-oxopentanoate  (cytosol)

13. 3-isopropylmalate dehydratase (IPPMIa), EC 4.2.1.33
   3-Carboxy-2-hydroxy-4-methylpentanoate ⇌ H2O + 2-Isopropylmaleate  (cytosol)
   Genes: SGL_RS10800 and SGL_RS17620

14. L-threonine deaminase (THRD_L), EC 4.3.1.19
   L-Threonine → Ammonium + 2-Oxobutanoate  (cytosol)
   Genes: SGL_RS06140

15. 2-aceto-2-hydroxybutanoate synthase (ACHBS), EC 2.2.1.6
   H+ + Pyruvate + 2-Oxobutanoate → CO2 + (S)-2-Aceto-2-hydroxybutanoate  (cytosol)
   Genes: SGL_RS09105 and SGL_RS09150 and SGL_RS13860

16. Ketol-acid reductoisomerase (2-Acetolactate) (KARA2), EC 1.1.1.86
   H+ + NADPH + (S)-2-Aceto-2-hydroxybutanoate → NADP+ + (R)-2,3-Dihydroxy-3-methylpentanoate  (cytosol)
   Genes: SGL_RS17215

17. Dihydroxy-acid dehydratase (2,3-dihydroxy-3-methylpentanoate) (DHAD2), EC 4.2.1.9
   (R)-2,3-Dihydroxy-3-methylpentanoate → H2O + (S)-3-Methyl-2-oxopentanoate  (cytosol)
   Genes: SGL_RS18015